The Consensus Genome-Scale Metabolic Model of Yeast (SysBioChalmers/overflow): Reactions with no subsystem (part 1 of 3)
Organism: Saccharomyces cerevisiae S288C
1162 reactions and 1162 genes.

reaction | equation | compartment | EC | gene rule | PMID
usage_prot_O13525 | prot_pool -> prot_O13525 | cytoplasm | - | COQ4 | -
usage_prot_P00044 | prot_pool -> prot_P00044 | cytoplasm | - | CYC1 | -
usage_prot_P00045 | prot_pool -> prot_P00045 | cytoplasm | - | CYC7 | -
usage_prot_P00127 | prot_pool -> prot_P00127 | cytoplasm | - | QCR6 | -
usage_prot_P00128 | prot_pool -> prot_P00128 | cytoplasm | - | QCR7 | -
usage_prot_P00163 | prot_pool -> prot_P00163 | cytoplasm | - | COB | -
usage_prot_P00175 | prot_pool -> prot_P00175 | cytoplasm | - | CYB2 | -
usage_prot_P00330 | prot_pool -> prot_P00330 | cytoplasm | - | ADH1 | -
usage_prot_P00331 | prot_pool -> prot_P00331 | cytoplasm | - | ADH2 | -
usage_prot_P00358 | prot_pool -> prot_P00358 | cytoplasm | - | TDH2 | -
usage_prot_P00359 | prot_pool -> prot_P00359 | cytoplasm | - | TDH3 | -
usage_prot_P00360 | prot_pool -> prot_P00360 | cytoplasm | - | TDH1 | -
usage_prot_P00401 | prot_pool -> prot_P00401 | cytoplasm | - | COX1 | -
usage_prot_P00410 | prot_pool -> prot_P00410 | cytoplasm | - | COX2 | -
usage_prot_P00420 | prot_pool -> prot_P00420 | cytoplasm | - | COX3 | -
usage_prot_P00424 | prot_pool -> prot_P00424 | cytoplasm | - | COX5A | -
usage_prot_P00425 | prot_pool -> prot_P00425 | cytoplasm | - | COX5B | -
usage_prot_P00427 | prot_pool -> prot_P00427 | cytoplasm | - | COX6 | -
usage_prot_P00431 | prot_pool -> prot_P00431 | cytoplasm | - | CCP1 | -
usage_prot_P00445 | prot_pool -> prot_P00445 | cytoplasm | - | SOD1 | -
usage_prot_P00447 | prot_pool -> prot_P00447 | cytoplasm | - | SOD2 | -
usage_prot_P00498 | prot_pool -> prot_P00498 | cytoplasm | - | HIS1 | -
usage_prot_P00549 | prot_pool -> prot_P00549 | cytoplasm | - | CDC19 | -
usage_prot_P00560 | prot_pool -> prot_P00560 | cytoplasm | - | PGK1 | -
usage_prot_P00572 | prot_pool -> prot_P00572 | cytoplasm | - | CDC8 | -
usage_prot_P00635 | prot_pool -> prot_P00635 | cytoplasm | - | PHO5 | -
usage_prot_P00724 | prot_pool -> prot_P00724 | cytoplasm | - | SUC2 | -
usage_prot_P00812 | prot_pool -> prot_P00812 | cytoplasm | - | CAR1 | -
usage_prot_P00815 | prot_pool -> prot_P00815 | cytoplasm | - | HIS4 | -
usage_prot_P00817 | prot_pool -> prot_P00817 | cytoplasm | - | IPP1 | -
usage_prot_P00830 | prot_pool -> prot_P00830 | cytoplasm | - | ATP2 | -
usage_prot_P00854 | prot_pool -> prot_P00854 | cytoplasm | - | ATP6 | -
usage_prot_P00856 | prot_pool -> prot_P00856 | cytoplasm | - | ATP8 | -
usage_prot_P00890 | prot_pool -> prot_P00890 | cytoplasm | - | CIT1 | -
usage_prot_P00899 | prot_pool -> prot_P00899 | cytoplasm | - | TRP2 | -
usage_prot_P00912 | prot_pool -> prot_P00912 | cytoplasm | - | TRP1 | -
usage_prot_P00924 | prot_pool -> prot_P00924 | cytoplasm | - | ENO1 | -
usage_prot_P00925 | prot_pool -> prot_P00925 | cytoplasm | - | ENO2 | -
usage_prot_P00927 | prot_pool -> prot_P00927 | cytoplasm | - | ILV1 | -
usage_prot_P00931 | prot_pool -> prot_P00931 | cytoplasm | - | TRP5 | -
usage_prot_P00937 | prot_pool -> prot_P00937 | cytoplasm | - | TRP3 | -
usage_prot_P00942 | prot_pool -> prot_P00942 | cytoplasm | - | TPI1 | -
usage_prot_P00950 | prot_pool -> prot_P00950 | cytoplasm | - | GPM1 | -
usage_prot_P00958 | prot_pool -> prot_P00958 | cytoplasm | - | MES1 | -
usage_prot_P03962 | prot_pool -> prot_P03962 | cytoplasm | - | URA3 | -
usage_prot_P03965 | prot_pool -> prot_P03965 | cytoplasm | - | CPA2 | -
usage_prot_P04037 | prot_pool -> prot_P04037 | cytoplasm | - | COX4 | -
usage_prot_P04039 | prot_pool -> prot_P04039 | cytoplasm | - | COX8 | -
usage_prot_P04046 | prot_pool -> prot_P04046 | cytoplasm | - | ADE4 | -
usage_prot_P04076 | prot_pool -> prot_P04076 | cytoplasm | - | ARG4 | -
usage_prot_P04161 | prot_pool -> prot_P04161 | cytoplasm | - | ADE8 | -
usage_prot_P04173 | prot_pool -> prot_P04173 | cytoplasm | - | LEU2 | -
usage_prot_P04385 | prot_pool -> prot_P04385 | cytoplasm | - | GAL1 | -
usage_prot_P04397 | prot_pool -> prot_P04397 | cytoplasm | - | GAL10 | -
usage_prot_P04710 | prot_pool -> prot_P04710 | cytoplasm | - | AAC1 | -
usage_prot_P04801 | prot_pool -> prot_P04801 | cytoplasm | - | THS1 | -
usage_prot_P04802 | prot_pool -> prot_P04802 | cytoplasm | - | DPS1 | -
usage_prot_P04803 | prot_pool -> prot_P04803 | cytoplasm | - | MSW1 | -
usage_prot_P04806 | prot_pool -> prot_P04806 | cytoplasm | - | HXK1 | -
usage_prot_P04807 | prot_pool -> prot_P04807 | cytoplasm | - | HXK2 | -
usage_prot_P04817 | prot_pool -> prot_P04817 | cytoplasm | - | CAN1 | -
usage_prot_P05030 | prot_pool -> prot_P05030 | cytoplasm | - | PMA1 | -
usage_prot_P05150 | prot_pool -> prot_P05150 | cytoplasm | - | ARG3 | -
usage_prot_P05316 | prot_pool -> prot_P05316 | cytoplasm | - | FUR4 | -
usage_prot_P05373 | prot_pool -> prot_P05373 | cytoplasm | - | HEM2 | -
usage_prot_P05374 | prot_pool -> prot_P05374 | cytoplasm | - | CHO2 | -
usage_prot_P05375 | prot_pool -> prot_P05375 | cytoplasm | - | OPI3 | -
usage_prot_P05626 | prot_pool -> prot_P05626 | cytoplasm | - | ATP4 | -
usage_prot_P05694 | prot_pool -> prot_P05694 | cytoplasm | - | MET6 | -
usage_prot_P06106 | prot_pool -> prot_P06106 | cytoplasm | - | MET17 | -
usage_prot_P06115 | prot_pool -> prot_P06115 | cytoplasm | - | CTT1 | -
usage_prot_P06168 | prot_pool -> prot_P06168 | cytoplasm | - | ILV5 | -
usage_prot_P06169 | prot_pool -> prot_P06169 | cytoplasm | - | PDC1 | -
usage_prot_P06174 | prot_pool -> prot_P06174 | cytoplasm | - | HEM4 | -
usage_prot_P06182 | prot_pool -> prot_P06182 | cytoplasm | - | CYC3 | -
usage_prot_P06197 | prot_pool -> prot_P06197 | cytoplasm | - | PIS1 | -
usage_prot_P06208 | prot_pool -> prot_P06208 | cytoplasm | - | LEU4 | -
usage_prot_P06633 | prot_pool -> prot_P06633 | cytoplasm | - | HIS3 | -
usage_prot_P06700 | prot_pool -> prot_P06700 | cytoplasm | - | SIR2 | -
usage_prot_P06738 | prot_pool -> prot_P06738 | cytoplasm | - | GPH1 | -
usage_prot_P06773 | prot_pool -> prot_P06773 | cytoplasm | - | DCD1 | -
usage_prot_P06775 | prot_pool -> prot_P06775 | cytoplasm | - | HIP1 | -
usage_prot_P06776 | prot_pool -> prot_P06776 | cytoplasm | - | PDE2 | -
usage_prot_P06780 | prot_pool -> prot_P06780 | cytoplasm | - | RHO1 | -
usage_prot_P06785 | prot_pool -> prot_P06785 | cytoplasm | - | CDC21 | -
usage_prot_P07143 | prot_pool -> prot_P07143 | cytoplasm | - | CYT1 | -
usage_prot_P07149 | prot_pool -> prot_P07149 | cytoplasm | - | FAS1 | -
usage_prot_P07170 | prot_pool -> prot_P07170 | cytoplasm | - | ADK1 | -
usage_prot_P07172 | prot_pool -> prot_P07172 | cytoplasm | - | HIS5 | -
usage_prot_P07236 | prot_pool -> prot_P07236 | cytoplasm | - | MST1 | -
usage_prot_P07244 | prot_pool -> prot_P07244 | cytoplasm | - | ADE57 | -
usage_prot_P07245 | prot_pool -> prot_P07245 | cytoplasm | - | ADE3 | -
usage_prot_P07246 | prot_pool -> prot_P07246 | cytoplasm | - | ADH3 | -
usage_prot_P07250 | prot_pool -> prot_P07250 | cytoplasm | - | ARG82 | -
usage_prot_P07251 | prot_pool -> prot_P07251 | cytoplasm | - | ATP1 | -
usage_prot_P07255 | prot_pool -> prot_P07255 | cytoplasm | - | COX9 | -
usage_prot_P07256 | prot_pool -> prot_P07256 | cytoplasm | - | COR1 | -
usage_prot_P07257 | prot_pool -> prot_P07257 | cytoplasm | - | QCR2 | -
usage_prot_P07258 | prot_pool -> prot_P07258 | cytoplasm | - | CPA1 | -
usage_prot_P07259 | prot_pool -> prot_P07259 | cytoplasm | - | URA2 | -
usage_prot_P07262 | prot_pool -> prot_P07262 | cytoplasm | - | GDH1 | -
usage_prot_P07263 | prot_pool -> prot_P07263 | cytoplasm | - | HTS1 | -
usage_prot_P07264 | prot_pool -> prot_P07264 | cytoplasm | - | LEU1 | -
usage_prot_P07275 | prot_pool -> prot_P07275 | cytoplasm | - | PUT2 | -
usage_prot_P07277 | prot_pool -> prot_P07277 | cytoplasm | - | ERG12 | -
usage_prot_P07283 | prot_pool -> prot_P07283 | cytoplasm | - | SEC53 | -
usage_prot_P07284 | prot_pool -> prot_P07284 | cytoplasm | - | SES1 | -
usage_prot_P07285 | prot_pool -> prot_P07285 | cytoplasm | - | TRP4 | -
usage_prot_P07286 | prot_pool -> prot_P07286 | cytoplasm | - | ALG7 | -
usage_prot_P07342 | prot_pool -> prot_P07342 | cytoplasm | - | ILV2 | -
usage_prot_P07347 | prot_pool -> prot_P07347 | cytoplasm | - | ARD1 | -
usage_prot_P07702 | prot_pool -> prot_P07702 | cytoplasm | - | LYS2 | -
usage_prot_P07806 | prot_pool -> prot_P07806 | cytoplasm | - | VAS1 | -
usage_prot_P07807 | prot_pool -> prot_P07807 | cytoplasm | - | DFR1 | -
usage_prot_P07991 | prot_pool -> prot_P07991 | cytoplasm | - | CAR2 | -
usage_prot_P08004 | prot_pool -> prot_P08004 | cytoplasm | - | CHS1 | -
usage_prot_P08019 | prot_pool -> prot_P08019 | cytoplasm | - | SGA1 | -
usage_prot_P08067 | prot_pool -> prot_P08067 | cytoplasm | - | RIP1 | -
usage_prot_P08417 | prot_pool -> prot_P08417 | cytoplasm | - | FUM1 | -
usage_prot_P08425 | prot_pool -> prot_P08425 | cytoplasm | - | MSF1 | -
usage_prot_P08431 | prot_pool -> prot_P08431 | cytoplasm | - | GAL7 | -
usage_prot_P08432 | prot_pool -> prot_P08432 | cytoplasm | - | SPE1 | -
usage_prot_P08456 | prot_pool -> prot_P08456 | cytoplasm | - | CHO1 | -
usage_prot_P08465 | prot_pool -> prot_P08465 | cytoplasm | - | MET2 | -
usage_prot_P08524 | prot_pool -> prot_P08524 | cytoplasm | - | ERG20 | -
usage_prot_P08525 | prot_pool -> prot_P08525 | cytoplasm | - | QCR8 | -
usage_prot_P08536 | prot_pool -> prot_P08536 | cytoplasm | - | MET3 | -
usage_prot_P08566 | prot_pool -> prot_P08566 | cytoplasm | - | ARO1 | -
usage_prot_P08678 | prot_pool -> prot_P08678 | cytoplasm | - | CYR1 | -
usage_prot_P08679 | prot_pool -> prot_P08679 | cytoplasm | - | CIT2 | -
usage_prot_P09201 | prot_pool -> prot_P09201 | cytoplasm | - | FBP1 | -
usage_prot_P09368 | prot_pool -> prot_P09368 | cytoplasm | - | PUT1 | -
usage_prot_P09436 | prot_pool -> prot_P09436 | cytoplasm | - | ILS1 | -
usage_prot_P09440 | prot_pool -> prot_P09440 | cytoplasm | - | MIS1 | -
usage_prot_P09457 | prot_pool -> prot_P09457 | cytoplasm | - | ATP5 | -
usage_prot_P09624 | prot_pool -> prot_P09624 | cytoplasm | - | LPD1 | -
usage_prot_P09938 | prot_pool -> prot_P09938 | cytoplasm | - | RNR2 | -
usage_prot_P09950 | prot_pool -> prot_P09950 | cytoplasm | - | HEM1 | -
usage_prot_P0C5R9 | prot_pool -> prot_P0C5R9 | cytoplasm | - | YPR170W-B | -
usage_prot_P0CD90 | prot_pool -> prot_P0CD90 | cytoplasm | - | AQY2 | -
usage_prot_P0CD91 | prot_pool -> prot_P0CD91 | cytoplasm | - | AQY1 | -
usage_prot_P0CD98 | prot_pool -> prot_P0CD98 | cytoplasm | - | YLL053C | -
usage_prot_P0CD99 | prot_pool -> prot_P0CD99 | cytoplasm | - | MPH2 | -
usage_prot_P0CE00 | prot_pool -> prot_P0CE00 | cytoplasm | - | MPH3 | -
usage_prot_P0CH63 | prot_pool -> prot_P0CH63 | cytoplasm | - | DDI3 | -
usage_prot_P0CH64 | prot_pool -> prot_P0CH64 | cytoplasm | - | DDI2 | -
usage_prot_P0CW40 | prot_pool -> prot_P0CW40 | cytoplasm | - | IMA3 | -
usage_prot_P0CW41 | prot_pool -> prot_P0CW41 | cytoplasm | - | IMA4 | -
usage_prot_P0CX08 | prot_pool -> prot_P0CX08 | cytoplasm | - | DSF1 | -
usage_prot_P0CX09 | prot_pool -> prot_P0CX09 | cytoplasm | - | MAN2 | -
usage_prot_P0CX10 | prot_pool -> prot_P0CX10 | cytoplasm | - | ERR1 | -
usage_prot_P0CX11 | prot_pool -> prot_P0CX11 | cytoplasm | - | ERR2 | -
usage_prot_P0CX77 | prot_pool -> prot_P0CX77 | cytoplasm | - | ASP3-2 | -
usage_prot_P0CX78 | prot_pool -> prot_P0CX78 | cytoplasm | - | ASP3-3 | -
usage_prot_P0CX79 | prot_pool -> prot_P0CX79 | cytoplasm | - | ASP3-4 | -
usage_prot_P0CZ17 | prot_pool -> prot_P0CZ17 | cytoplasm | - | ASP3-1 | -
usage_prot_P10127 | prot_pool -> prot_P10127 | cytoplasm | - | ADH4 | -
usage_prot_P10174 | prot_pool -> prot_P10174 | cytoplasm | - | COX7 | -
usage_prot_P10356 | prot_pool -> prot_P10356 | cytoplasm | - | YER152C | -
usage_prot_P10566 | prot_pool -> prot_P10566 | cytoplasm | - | MRS3 | -
usage_prot_P10614 | prot_pool -> prot_P10614 | cytoplasm | - | ERG11 | -
usage_prot_P10659 | prot_pool -> prot_P10659 | cytoplasm | - | SAM1 | -
usage_prot_P10869 | prot_pool -> prot_P10869 | cytoplasm | - | HOM3 | -
usage_prot_P10963 | prot_pool -> prot_P10963 | cytoplasm | - | PCK1 | -
usage_prot_P11154 | prot_pool -> prot_P11154 | cytoplasm | - | PYC1 | -
usage_prot_P11325 | prot_pool -> prot_P11325 | cytoplasm | - | NAM2 | -
usage_prot_P11353 | prot_pool -> prot_P11353 | cytoplasm | - | HEM13 | -
usage_prot_P11412 | prot_pool -> prot_P11412 | cytoplasm | - | ZWF1 | -
usage_prot_P11491 | prot_pool -> prot_P11491 | cytoplasm | - | PHO8 | -
usage_prot_P11986 | prot_pool -> prot_P11986 | cytoplasm | - | INO1 | -
usage_prot_P12683 | prot_pool -> prot_P12683 | cytoplasm | - | HMG1 | -
usage_prot_P12684 | prot_pool -> prot_P12684 | cytoplasm | - | HMG2 | -
usage_prot_P12685 | prot_pool -> prot_P12685 | cytoplasm | - | TRK1 | -
usage_prot_P12695 | prot_pool -> prot_P12695 | cytoplasm | - | LAT1 | -
usage_prot_P12709 | prot_pool -> prot_P12709 | cytoplasm | - | PGI1 | -
usage_prot_P12945 | prot_pool -> prot_P12945 | cytoplasm | - | NAT1 | -
usage_prot_P13045 | prot_pool -> prot_P13045 | cytoplasm | - | GAL3 | -
usage_prot_P13181 | prot_pool -> prot_P13181 | cytoplasm | - | GAL2 | -
usage_prot_P13188 | prot_pool -> prot_P13188 | cytoplasm | - | GLN4 | -
usage_prot_P13259 | prot_pool -> prot_P13259 | cytoplasm | - | PCT1 | -
usage_prot_P13298 | prot_pool -> prot_P13298 | cytoplasm | - | URA5 | -
usage_prot_P13586 | prot_pool -> prot_P13586 | cytoplasm | - | PMR1 | -
usage_prot_P13587 | prot_pool -> prot_P13587 | cytoplasm | - | ENA1 | -
usage_prot_P13663 | prot_pool -> prot_P13663 | cytoplasm | - | HOM2 | -
usage_prot_P13711 | prot_pool -> prot_P13711 | cytoplasm | - | POX1 | -
usage_prot_P14020 | prot_pool -> prot_P14020 | cytoplasm | - | DPM1 | -
usage_prot_P14065 | prot_pool -> prot_P14065 | cytoplasm | - | GCY1 | -
usage_prot_P14180 | prot_pool -> prot_P14180 | cytoplasm | - | CHS2 | -
usage_prot_P14540 | prot_pool -> prot_P14540 | cytoplasm | - | FBA1 | -
usage_prot_P14742 | prot_pool -> prot_P14742 | cytoplasm | - | GFA1 | -
usage_prot_P14772 | prot_pool -> prot_P14772 | cytoplasm | - | BPT1 | -
usage_prot_P14843 | prot_pool -> prot_P14843 | cytoplasm | - | ARO3 | -
usage_prot_P14904 | prot_pool -> prot_P14904 | cytoplasm | - | APE1 | -
usage_prot_P15019 | prot_pool -> prot_P15019 | cytoplasm | - | TAL1 | -
usage_prot_P15179 | prot_pool -> prot_P15179 | cytoplasm | - | MSD1 | -
usage_prot_P15180 | prot_pool -> prot_P15180 | cytoplasm | - | KRS1 | -
usage_prot_P15202 | prot_pool -> prot_P15202 | cytoplasm | - | CTA1 | -
usage_prot_P15274 | prot_pool -> prot_P15274 | cytoplasm | - | AMD1 | -
usage_prot_P15365 | prot_pool -> prot_P15365 | cytoplasm | - | DAL5 | -
usage_prot_P15380 | prot_pool -> prot_P15380 | cytoplasm | - | PUT4 | -
usage_prot_P15454 | prot_pool -> prot_P15454 | cytoplasm | - | GUK1 | -
usage_prot_P15496 | prot_pool -> prot_P15496 | cytoplasm | - | IDI1 | -
usage_prot_P15624 | prot_pool -> prot_P15624 | cytoplasm | - | FRS1 | -
usage_prot_P15625 | prot_pool -> prot_P15625 | cytoplasm | - | FRS2 | -
usage_prot_P15700 | prot_pool -> prot_P15700 | cytoplasm | - | URA6 | -
usage_prot_P15703 | prot_pool -> prot_P15703 | cytoplasm | - | BGL2 | -
usage_prot_P15807 | prot_pool -> prot_P15807 | cytoplasm | - | MET8 | -
usage_prot_P16120 | prot_pool -> prot_P16120 | cytoplasm | - | THR4 | -
usage_prot_P16140 | prot_pool -> prot_P16140 | cytoplasm | - | VMA2 | -
usage_prot_P16387 | prot_pool -> prot_P16387 | cytoplasm | - | PDA1 | -
usage_prot_P16451 | prot_pool -> prot_P16451 | cytoplasm | - | PDX1 | -
usage_prot_P16467 | prot_pool -> prot_P16467 | cytoplasm | - | PDC5 | -
usage_prot_P16550 | prot_pool -> prot_P16550 | cytoplasm | - | APA1 | -
usage_prot_P16603 | prot_pool -> prot_P16603 | cytoplasm | - | NCP1 | -
usage_prot_P16622 | prot_pool -> prot_P16622 | cytoplasm | - | HEM15 | -
usage_prot_P16639 | prot_pool -> prot_P16639 | cytoplasm | - | ATE1 | -
usage_prot_P16661 | prot_pool -> prot_P16661 | cytoplasm | - | ALG1 | -
usage_prot_P16861 | prot_pool -> prot_P16861 | cytoplasm | - | PFK1 | -
usage_prot_P16862 | prot_pool -> prot_P16862 | cytoplasm | - | PFK2 | -
usage_prot_P17064 | prot_pool -> prot_P17064 | cytoplasm | - | FCY2 | -
usage_prot_P17255 | prot_pool -> prot_P17255 | cytoplasm | - | VMA1 | -
usage_prot_P17261 | prot_pool -> prot_P17261 | cytoplasm | - | ERS1 | -
usage_prot_P17423 | prot_pool -> prot_P17423 | cytoplasm | - | THR1 | -
usage_prot_P17505 | prot_pool -> prot_P17505 | cytoplasm | - | MDH1 | -
usage_prot_P17649 | prot_pool -> prot_P17649 | cytoplasm | - | UGA1 | -
usage_prot_P17695 | prot_pool -> prot_P17695 | cytoplasm | - | GRX2 | -
usage_prot_P17709 | prot_pool -> prot_P17709 | cytoplasm | - | GLK1 | -
usage_prot_P17898 | prot_pool -> prot_P17898 | cytoplasm | - | CPT1 | -
usage_prot_P18238 | prot_pool -> prot_P18238 | cytoplasm | - | AAC3 | -
usage_prot_P18239 | prot_pool -> prot_P18239 | cytoplasm | - | PET9 | -
usage_prot_P18408 | prot_pool -> prot_P18408 | cytoplasm | - | MET16 | -
usage_prot_P18544 | prot_pool -> prot_P18544 | cytoplasm | - | ARG8 | -
usage_prot_P18562 | prot_pool -> prot_P18562 | cytoplasm | - | FUR1 | -
usage_prot_P18900 | prot_pool -> prot_P18900 | cytoplasm | - | COQ1 | -
usage_prot_P19097 | prot_pool -> prot_P19097 | cytoplasm | - | FAS2 | -
usage_prot_P19145 | prot_pool -> prot_P19145 | cytoplasm | - | GAP1 | -
usage_prot_P19262 | prot_pool -> prot_P19262 | cytoplasm | - | KGD2 | -
usage_prot_P19358 | prot_pool -> prot_P19358 | cytoplasm | - | SAM2 | -
usage_prot_P19414 | prot_pool -> prot_P19414 | cytoplasm | - | ACO1 | -
usage_prot_P19516 | prot_pool -> prot_P19516 | cytoplasm | - | COX11 | -
usage_prot_P19657 | prot_pool -> prot_P19657 | cytoplasm | - | PMA2 | -
usage_prot_P19807 | prot_pool -> prot_P19807 | cytoplasm | - | HNM1 | -
usage_prot_P19881 | prot_pool -> prot_P19881 | cytoplasm | - | PHO13 | -
usage_prot_P19955 | prot_pool -> prot_P19955 | cytoplasm | - | KGD4 | -
usage_prot_P20048 | prot_pool -> prot_P20048 | cytoplasm | - | SEC59 | -
usage_prot_P20049 | prot_pool -> prot_P20049 | cytoplasm | - | TYR1 | -
usage_prot_P20051 | prot_pool -> prot_P20051 | cytoplasm | - | URA4 | -
usage_prot_P20107 | prot_pool -> prot_P20107 | cytoplasm | - | ZRC1 | -
usage_prot_P20485 | prot_pool -> prot_P20485 | cytoplasm | - | CKI1 | -
usage_prot_P20967 | prot_pool -> prot_P20967 | cytoplasm | - | KGD1 | -
usage_prot_P21147 | prot_pool -> prot_P21147 | cytoplasm | - | OLE1 | -
usage_prot_P21182 | prot_pool -> prot_P21182 | cytoplasm | - | SPE2 | -
usage_prot_P21264 | prot_pool -> prot_P21264 | cytoplasm | - | ADE2 | -
usage_prot_P21306 | prot_pool -> prot_P21306 | cytoplasm | - | ATP15 | -
usage_prot_P21373 | prot_pool -> prot_P21373 | cytoplasm | - | UTR1 | -
usage_prot_P21375 | prot_pool -> prot_P21375 | cytoplasm | - | OSM1 | -
usage_prot_P21524 | prot_pool -> prot_P21524 | cytoplasm | - | RNR1 | -
usage_prot_P21592 | prot_pool -> prot_P21592 | cytoplasm | - | COX10 | -
usage_prot_P21595 | prot_pool -> prot_P21595 | cytoplasm | - | DIT2 | -
usage_prot_P21623 | prot_pool -> prot_P21623 | cytoplasm | - | DIT1 | -
usage_prot_P21672 | prot_pool -> prot_P21672 | cytoplasm | - | RNR3 | -
usage_prot_P21801 | prot_pool -> prot_P21801 | cytoplasm | - | SDH2 | -
usage_prot_P21826 | prot_pool -> prot_P21826 | cytoplasm | - | DAL7 | -
usage_prot_P21954 | prot_pool -> prot_P21954 | cytoplasm | - | IDP1 | -
usage_prot_P22007 | prot_pool -> prot_P22007 | cytoplasm | - | RAM1 | -
usage_prot_P22108 | prot_pool -> prot_P22108 | cytoplasm | - | APA2 | -
usage_prot_P22133 | prot_pool -> prot_P22133 | cytoplasm | - | MDH2 | -
usage_prot_P22140 | prot_pool -> prot_P22140 | cytoplasm | - | EPT1 | -
usage_prot_P22203 | prot_pool -> prot_P22203 | cytoplasm | - | VMA4 | -
usage_prot_P22217 | prot_pool -> prot_P22217 | cytoplasm | - | TRX1 | -
usage_prot_P22219 | prot_pool -> prot_P22219 | cytoplasm | - | VPS15 | -
usage_prot_P22289 | prot_pool -> prot_P22289 | cytoplasm | - | QCR9 | -
usage_prot_P22434 | prot_pool -> prot_P22434 | cytoplasm | - | PDE1 | -
usage_prot_P22438 | prot_pool -> prot_P22438 | cytoplasm | - | MSM1 | -
usage_prot_P22543 | prot_pool -> prot_P22543 | cytoplasm | - | VPS34 | -
usage_prot_P22580 | prot_pool -> prot_P22580 | cytoplasm | - | AMD2 | -
usage_prot_P22768 | prot_pool -> prot_P22768 | cytoplasm | - | ARG1 | -
usage_prot_P22803 | prot_pool -> prot_P22803 | cytoplasm | - | TRX2 | -
usage_prot_P22855 | prot_pool -> prot_P22855 | cytoplasm | - | AMS1 | -
usage_prot_P23202 | prot_pool -> prot_P23202 | cytoplasm | - | URE2 | -
usage_prot_P23254 | prot_pool -> prot_P23254 | cytoplasm | - | TKL1 | -
usage_prot_P23337 | prot_pool -> prot_P23337 | cytoplasm | - | GSY1 | -
usage_prot_P23500 | prot_pool -> prot_P23500 | cytoplasm | - | MRS4 | -
usage_prot_P23501 | prot_pool -> prot_P23501 | cytoplasm | - | YSR3 | -
usage_prot_P23542 | prot_pool -> prot_P23542 | cytoplasm | - | AAT2 | -
usage_prot_P23585 | prot_pool -> prot_P23585 | cytoplasm | - | HXT2 | -
usage_prot_P23641 | prot_pool -> prot_P23641 | cytoplasm | - | MIR1 | -
usage_prot_P23776 | prot_pool -> prot_P23776 | cytoplasm | - | EXG1 | -
usage_prot_P23797 | prot_pool -> prot_P23797 | cytoplasm | - | GPI12 | -
usage_prot_P23900 | prot_pool -> prot_P23900 | cytoplasm | - | FPS1 | -
usage_prot_P23968 | prot_pool -> prot_P23968 | cytoplasm | - | VMA16 | -
usage_prot_P24031 | prot_pool -> prot_P24031 | cytoplasm | - | PHO3 | -
usage_prot_P24521 | prot_pool -> prot_P24521 | cytoplasm | - | ERG8 | -
usage_prot_P25045 | prot_pool -> prot_P25045 | cytoplasm | - | LCB1 | -
usage_prot_P25087 | prot_pool -> prot_P25087 | cytoplasm | - | ERG6 | -
usage_prot_P25297 | prot_pool -> prot_P25297 | cytoplasm | - | PHO84 | -
usage_prot_P25332 | prot_pool -> prot_P25332 | cytoplasm | - | RBK1 | -
usage_prot_P25335 | prot_pool -> prot_P25335 | cytoplasm | - | DAL2 | -
usage_prot_P25340 | prot_pool -> prot_P25340 | cytoplasm | - | ERG4 | -
usage_prot_P25345 | prot_pool -> prot_P25345 | cytoplasm | - | SLM5 | -
usage_prot_P25346 | prot_pool -> prot_P25346 | cytoplasm | - | GIT1 | -
usage_prot_P25358 | prot_pool -> prot_P25358 | cytoplasm | - | ELO2 | -
usage_prot_P25360 | prot_pool -> prot_P25360 | cytoplasm | - | PHO87 | -
usage_prot_P25371 | prot_pool -> prot_P25371 | cytoplasm | - | ADP1 | -
usage_prot_P25372 | prot_pool -> prot_P25372 | cytoplasm | - | TRX3 | -
usage_prot_P25373 | prot_pool -> prot_P25373 | cytoplasm | - | GRX1 | -
usage_prot_P25374 | prot_pool -> prot_P25374 | cytoplasm | - | NFS1 | -
usage_prot_P25376 | prot_pool -> prot_P25376 | cytoplasm | - | AGP1 | -
usage_prot_P25377 | prot_pool -> prot_P25377 | cytoplasm | - | ADH7 | -
usage_prot_P25379 | prot_pool -> prot_P25379 | cytoplasm | - | CHA1 | -
usage_prot_P25515 | prot_pool -> prot_P25515 | cytoplasm | - | VMA3 | -
usage_prot_P25568 | prot_pool -> prot_P25568 | cytoplasm | - | ATG22 | -
usage_prot_P25576 | prot_pool -> prot_P25576 | cytoplasm | - | POF1 | -
usage_prot_P25578 | prot_pool -> prot_P25578 | cytoplasm | - | PGS1 | -
usage_prot_P25580 | prot_pool -> prot_P25580 | cytoplasm | - | PBN1 | -
usage_prot_P25594 | prot_pool -> prot_P25594 | cytoplasm | - | VBA3 | -
usage_prot_P25605 | prot_pool -> prot_P25605 | cytoplasm | - | ILV6 | -
usage_prot_P25612 | prot_pool -> prot_P25612 | cytoplasm | - | AAD3 | -
usage_prot_P25613 | prot_pool -> prot_P25613 | cytoplasm | - | ADY2 | -
usage_prot_P25621 | prot_pool -> prot_P25621 | cytoplasm | - | FEN2 | -
usage_prot_P25628 | prot_pool -> prot_P25628 | cytoplasm | - | ARE1 | -
usage_prot_P25641 | prot_pool -> prot_P25641 | cytoplasm | - | ATG15 | -
usage_prot_P26263 | prot_pool -> prot_P26263 | cytoplasm | - | PDC6 | -
usage_prot_P26364 | prot_pool -> prot_P26364 | cytoplasm | - | ADK2 | -
usage_prot_P26637 | prot_pool -> prot_P26637 | cytoplasm | - | CDC60 | -
usage_prot_P26725 | prot_pool -> prot_P26725 | cytoplasm | - | YUR1 | -
usage_prot_P27472 | prot_pool -> prot_P27472 | cytoplasm | - | GSY2 | -
usage_prot_P27514 | prot_pool -> prot_P27514 | cytoplasm | - | PHO91 | -
usage_prot_P27515 | prot_pool -> prot_P27515 | cytoplasm | - | URK1 | -
usage_prot_P27616 | prot_pool -> prot_P27616 | cytoplasm | - | ADE1 | -
usage_prot_P27680 | prot_pool -> prot_P27680 | cytoplasm | - | COQ3 | -
usage_prot_P27796 | prot_pool -> prot_P27796 | cytoplasm | - | POT1 | -
usage_prot_P27809 | prot_pool -> prot_P27809 | cytoplasm | - | KRE2 | -
usage_prot_P27810 | prot_pool -> prot_P27810 | cytoplasm | - | KTR1 | -
usage_prot_P28239 | prot_pool -> prot_P28239 | cytoplasm | - | PPA2 | -
usage_prot_P28240 | prot_pool -> prot_P28240 | cytoplasm | - | ICL1 | -
usage_prot_P28241 | prot_pool -> prot_P28241 | cytoplasm | - | IDH2 | -
usage_prot_P28272 | prot_pool -> prot_P28272 | cytoplasm | - | URA1 | -
usage_prot_P28273 | prot_pool -> prot_P28273 | cytoplasm | - | OXP1 | -
usage_prot_P28274 | prot_pool -> prot_P28274 | cytoplasm | - | URA7 | -
usage_prot_P28321 | prot_pool -> prot_P28321 | cytoplasm | - | YJU3 | -
usage_prot_P28496 | prot_pool -> prot_P28496 | cytoplasm | - | LAC1 | -
usage_prot_P28777 | prot_pool -> prot_P28777 | cytoplasm | - | ARO2 | -
usage_prot_P28789 | prot_pool -> prot_P28789 | cytoplasm | - | HEM3 | -
usage_prot_P28817 | prot_pool -> prot_P28817 | cytoplasm | - | EHD3 | -
usage_prot_P28834 | prot_pool -> prot_P28834 | cytoplasm | - | IDH1 | -
usage_prot_P29029 | prot_pool -> prot_P29029 | cytoplasm | - | CTS1 | -
usage_prot_P29465 | prot_pool -> prot_P29465 | cytoplasm | - | CHS3 | -
usage_prot_P29509 | prot_pool -> prot_P29509 | cytoplasm | - | TRR1 | -
usage_prot_P29703 | prot_pool -> prot_P29703 | cytoplasm | - | RAM2 | -
usage_prot_P29704 | prot_pool -> prot_P29704 | cytoplasm | - | ERG9 | -
usage_prot_P29952 | prot_pool -> prot_P29952 | cytoplasm | - | PMI40 | -
usage_prot_P30402 | prot_pool -> prot_P30402 | cytoplasm | - | URA10 | -
usage_prot_P30605 | prot_pool -> prot_P30605 | cytoplasm | - | ITR1 | -
usage_prot_P30606 | prot_pool -> prot_P30606 | cytoplasm | - | ITR2 | -
usage_prot_P30624 | prot_pool -> prot_P30624 | cytoplasm | - | FAA1 | -
usage_prot_P30777 | prot_pool -> prot_P30777 | cytoplasm | - | GPI10 | -
usage_prot_P30902 | prot_pool -> prot_P30902 | cytoplasm | - | ATP7 | -
usage_prot_P30952 | prot_pool -> prot_P30952 | cytoplasm | - | MLS1 | -
usage_prot_P31115 | prot_pool -> prot_P31115 | cytoplasm | - | DEG1 | -
usage_prot_P31116 | prot_pool -> prot_P31116 | cytoplasm | - | HOM6 | -
usage_prot_P31373 | prot_pool -> prot_P31373 | cytoplasm | - | CYS3 | -
usage_prot_P31381 | prot_pool -> prot_P31381 | cytoplasm | - | FUN26 | -
usage_prot_P31382 | prot_pool -> prot_P31382 | cytoplasm | - | PMT2 | -
usage_prot_P31412 | prot_pool -> prot_P31412 | cytoplasm | - | VMA5 | -
usage_prot_P31688 | prot_pool -> prot_P31688 | cytoplasm | - | TPS2 | -
usage_prot_P31755 | prot_pool -> prot_P31755 | cytoplasm | - | OCH1 | -
usage_prot_P32048 | prot_pool -> prot_P32048 | cytoplasm | - | MSK1 | -
usage_prot_P32178 | prot_pool -> prot_P32178 | cytoplasm | - | ARO7 | -
usage_prot_P32179 | prot_pool -> prot_P32179 | cytoplasm | - | MET22 | -
usage_prot_P32190 | prot_pool -> prot_P32190 | cytoplasm | - | GUT1 | -
usage_prot_P32191 | prot_pool -> prot_P32191 | cytoplasm | - | GUT2 | -
usage_prot_P32263 | prot_pool -> prot_P32263 | cytoplasm | - | PRO3 | -
usage_prot_P32264 | prot_pool -> prot_P32264 | cytoplasm | - | PRO1 | -
usage_prot_P32288 | prot_pool -> prot_P32288 | cytoplasm | - | GLN1 | -
usage_prot_P32316 | prot_pool -> prot_P32316 | cytoplasm | - | ACH1 | -
usage_prot_P32318 | prot_pool -> prot_P32318 | cytoplasm | - | THI4 | -
usage_prot_P32327 | prot_pool -> prot_P32327 | cytoplasm | - | PYC2 | -
usage_prot_P32331 | prot_pool -> prot_P32331 | cytoplasm | - | YMC1 | -
usage_prot_P32332 | prot_pool -> prot_P32332 | cytoplasm | - | OAC1 | -
usage_prot_P32340 | prot_pool -> prot_P32340 | cytoplasm | - | NDI1 | -
usage_prot_P32347 | prot_pool -> prot_P32347 | cytoplasm | - | HEM12 | -
usage_prot_P32352 | prot_pool -> prot_P32352 | cytoplasm | - | ERG2 | -
usage_prot_P32353 | prot_pool -> prot_P32353 | cytoplasm | - | ERG3 | -
usage_prot_P32356 | prot_pool -> prot_P32356 | cytoplasm | - | NTH1 | -
usage_prot_P32363 | prot_pool -> prot_P32363 | cytoplasm | - | SPT14 | -
usage_prot_P32366 | prot_pool -> prot_P32366 | cytoplasm | - | VMA6 | -
usage_prot_P32368 | prot_pool -> prot_P32368 | cytoplasm | - | SAC1 | -